Pathway: Pantothenate and CoA biosynthesis - Burkholderia cenocepacia HI2424
KEGG pathway bch00770
Organism: Burkholderia cenocepacia HI2424 (Prokaryotes > Bacteria > Betaproteobacteria > Burkholderia)
Genes are placed on KEGG's reference pathway by orthology. The organism may not use every step.
Class: Metabolism > Metabolism of cofactors and vitamins

[Pantothenate biosynthesis, valine/L-aspartate => pantothenate (module M00119, complete in this genome)]
1) L-Valine <=> 3-Methyl-2-oxobutanoic acid. L-Valine + 2-Oxoglutarate <=> 3-Methyl-2-oxobutanoic acid + L-Glutamate (R01214, EC 2.6.1.42). Catalysed by branched-chain amino acid aminotransferase: Bcen2424_2631, Bcen2424_4643.
2) 3-Methyl-2-oxobutanoic acid => 2-Dehydropantoate. 5,10-Methylenetetrahydrofolate + 3-Methyl-2-oxobutanoic acid + H2O <=> Tetrahydrofolate + 2-Dehydropantoate (R01226, EC 2.1.2.11). Catalysed by 3-methyl-2-oxobutanoate hydroxymethyltransferase: Bcen2424_0755, Bcen2424_3447.
3) 2-Dehydropantoate <=> (R)-Pantoate. (R)-Pantoate + NADP+ <=> 2-Dehydropantoate + NADPH + H+ (R02472, EC 1.1.1.169). Catalysed by 2-dehydropantoate 2-reductase: Bcen2424_5949, Bcen2424_2539, Bcen2424_2581, Bcen2424_5892, Bcen2424_4822, Bcen2424_1927.
4) New starting compound: L-Aspartate => beta-Alanine. L-Aspartate <=> beta-Alanine + CO2 (R00489, EC 4.1.1.11). Catalysed by aspartate 1-decarboxylase: Bcen2424_2443.
5) (R)-Pantoate + beta-Alanine => Pantothenate. ATP + (R)-Pantoate + beta-Alanine <=> AMP + Diphosphate + Pantothenate (R02473, EC 6.3.2.1). Catalysed by pantoate--beta-alanine ligase: Bcen2424_2442.

[Coenzyme A biosynthesis, pantothenate => CoA (module M00120, complete in this genome)]
1) Pantothenate => D-4'-Phosphopantothenate. ATP + Pantothenate <=> ADP + D-4'-Phosphopantothenate (R03018, EC 2.7.1.33). Catalysed by type III pantothenate kinase: Bcen2424_2905.
2) D-4'-Phosphopantothenate => (R)-4'-Phosphopantothenoyl-L-cysteine. CTP + D-4'-Phosphopantothenate + L-Cysteine <=> CMP + Diphosphate + (R)-4'-Phosphopantothenoyl-L-cysteine (R04231, EC 6.3.2.5). Catalysed by phosphopantothenoylcysteine decarboxylase / phosphopantothenate---cysteine ligase: Bcen2424_2514.
3) (R)-4'-Phosphopantothenoyl-L-cysteine => Pantetheine 4'-phosphate. (R)-4'-Phosphopantothenoyl-L-cysteine <=> Pantetheine 4'-phosphate + CO2 (R03269, EC 4.1.1.36). Catalysed by phosphopantothenoylcysteine decarboxylase / phosphopantothenate---cysteine ligase: Bcen2424_2514.
4) Pantetheine 4'-phosphate <=> Dephospho-CoA. ATP + Pantetheine 4'-phosphate <=> Diphosphate + Dephospho-CoA (R03035, EC 2.7.7.3). Catalysed by pantetheine-phosphate adenylyltransferase: Bcen2424_2807.
5) Dephospho-CoA => CoA. ATP + Dephospho-CoA <=> ADP + CoA (R00130, EC 2.7.1.24). Catalysed by dephospho-CoA kinase: Bcen2424_0575.

[Pyrimidine degradation, uracil => beta-alanine, thymine => 3-aminoisobutanoate (module M00046, complete in this genome)]
1) Uracil <=> 5,6-Dihydrouracil. 5,6-Dihydrouracil + NAD+ <=> Uracil + NADH + H+ (R00977, EC 1.3.1.1). Catalysed by dihydropyrimidine dehydrogenase (NAD+) subunit PreT: Bcen2424_6235; dihydropyrimidine dehydrogenase (NAD+) subunit PreA: Bcen2424_6236.
2) 5,6-Dihydrouracil => 3-Ureidopropionate. 5,6-Dihydrouracil + H2O <=> 3-Ureidopropionate (R02269, EC 3.5.2.2). Catalysed by dihydropyrimidinase: Bcen2424_6618, Bcen2424_6238.
3) 3-Ureidopropionate => beta-Alanine. 3-Ureidopropionate + H2O <=> beta-Alanine + CO2 + Ammonia (R00905, EC 3.5.1.6). Catalysed by beta-ureidopropionase / N-carbamoyl-L-amino-acid hydrolase: Bcen2424_1253, Bcen2424_3345, Bcen2424_4097, Bcen2424_6087, Bcen2424_6234.
4) New starting compound: Thymine => (R)-5,6-Dihydrothymine. (R)-5,6-Dihydrothymine + NAD+ <=> Thymine + NADH + H+ (R11026, EC 1.3.1.1). Catalysed by dihydropyrimidine dehydrogenase (NAD+) subunit PreT: Bcen2424_6235; dihydropyrimidine dehydrogenase (NAD+) subunit PreA: Bcen2424_6236.
5) (R)-5,6-Dihydrothymine => (R)-3-Ureidoisobutyrate. (R)-5,6-Dihydrothymine + H2O <=> (R)-3-Ureidoisobutyrate (R03055, EC 3.5.2.2). Catalysed by dihydropyrimidinase: Bcen2424_6618, Bcen2424_6238.
6) (R)-3-Ureidoisobutyrate => (R)-3-Amino-2-methylpropanoate. (R)-3-Ureidoisobutyrate + H2O <=> (R)-3-Amino-2-methylpropanoate + CO2 + Ammonia (R04666, EC 3.5.1.6). Catalysed by beta-ureidopropionase / N-carbamoyl-L-amino-acid hydrolase: Bcen2424_1253, Bcen2424_3345, Bcen2424_4097, Bcen2424_6087, Bcen2424_6234.

[Further reactions]
3-Aminopropanal => beta-Alanine. 3-Aminopropanal + NAD+ + H2O <=> beta-Alanine + NADH + H+ (R00904, EC 1.2.1.3). Catalysed by aldehyde dehydrogenase (NAD+): Bcen2424_5904, Bcen2424_2418, Bcen2424_1758, Bcen2424_6094, Bcen2424_3431, Bcen2424_4655, Bcen2424_6671.
CoA + Apo-[acyl-carrier protein] => Acyl-carrier protein + Adenosine 3',5'-bisphosphate. CoA + Apo-[acyl-carrier protein] <=> Adenosine 3',5'-bisphosphate + Acyl-carrier protein (R01625, EC 2.7.8.7, 2.7.8.-). Catalysed by holo-[acyl-carrier protein] synthase: Bcen2424_1138; 4'-phosphopantetheinyl transferase: Bcen2424_2174.
Pyruvate => (S)-2-Acetolactate. (S)-2-Acetolactate + CO2 <=> 2 Pyruvate (R00226, EC 2.2.1.6). Catalysed by acetolactate synthase I/II/III large subunit: Bcen2424_2265, Bcen2424_0138, Bcen2424_3782, Bcen2424_6310, Bcen2424_6728, Bcen2424_4703; acetolactate synthase I/III small subunit: Bcen2424_2264.
(S)-2-Acetolactate => (R)-2,3-Dihydroxy-3-methylbutanoate. (R)-2,3-Dihydroxy-3-methylbutanoate + NADP+ <=> (S)-2-Acetolactate + NADPH + H+ (R04439, EC 1.1.1.86). Catalysed by ketol-acid reductoisomerase: Bcen2424_2263.
(R)-2,3-Dihydroxy-3-methylbutanoate => 3-Methyl-2-oxobutanoic acid. (R)-2,3-Dihydroxy-3-methylbutanoate <=> 3-Methyl-2-oxobutanoic acid + H2O (R04441, EC 4.2.1.9). Catalysed by dihydroxy-acid dehydratase: Bcen2424_6629, Bcen2424_2462, Bcen2424_4135.
Pantetheine => Pantetheine 4'-phosphate. ATP + Pantetheine <=> ADP + Pantetheine 4'-phosphate (R02971, EC 2.7.1.33). Catalysed by type III pantothenate kinase: Bcen2424_2905.
N-((R)-Pantothenoyl)-L-cysteine => (R)-4'-Phosphopantothenoyl-L-cysteine. ATP + N-((R)-Pantothenoyl)-L-cysteine <=> ADP + (R)-4'-Phosphopantothenoyl-L-cysteine (R04391, EC 2.7.1.33). Catalysed by type III pantothenate kinase: Bcen2424_2905.

[Modules complete in this genome]
Valine/isoleucine biosynthesis, pyruvate => valine / 2-oxobutanoate => isoleucine (M00019)
Pyrimidine degradation, uracil => beta-alanine, thymine => 3-aminoisobutanoate (M00046)
Pantothenate biosynthesis, valine/L-aspartate => pantothenate (M00119)
Coenzyme A biosynthesis, pantothenate => CoA (M00120)
